Organism: Homo sapiens
Category: Metabolic

Description
A triglyceride (TG, triacylglycerol, TAG, or triacylglyceride) is an ester derived from glycerol and three fatty acids. Triglycerides are the main constituents of body fat in humans and other animals, as well as vegetable fat. They are also present in the blood to enable the bidirectional transference of adipose fat and blood glucose from the liver, and are a major component of human skin oils. (Wikipedia) De novo biosynthesis of triglycerides is also known as the phosphatidic acid pathway, and it is mainly associated with the liver and adipose tissue. All membrane-localized enzymes are coloured dark green in the image. First, dihydroxyacetone phosphate (or glycerone phosphate) from glycolysis is used by the cytosolic enzyme glycerol-3-phosphate dehydrogenase [NAD(+)] to synthesize sn-glycerol 3-phosphate. Second, the mitochondrial outer membrane enzyme glycerol-3-phosphate acyltransferase esterifies an acyl-group to the sn-1 position of sn-glycerol 3-phosphate to form 1-acyl-sn-glycerol 3-phosphate (lysophosphatidic acid or LPA). The next three steps are localized to the endoplasmic reticulum membrane. The enzyme 1-acyl-sn-glycerol-3-phosphate acyltransferase converts LPA into phosphatidic acid (1,2-diacyl-sn-glycerol 3-phosphate) by esterifying an acyl-group to the sn-2 position of the glycerol backbone. Next, magnesium-dependent phosphatidate phosphatase catalyzes the conversion of phosphatidic acid into diacylglycerol. Last, the enzyme diacylglycerol O-acyltransferase synthesizes triacylglycerol from diacylglycerol and a fatty acyl-CoA.

Proteins
Glycerol-3-phosphate acyltransferase 1, mitochondrial (GPAM, Q9HCL2); Glycerol-3-phosphate dehydrogenase [NAD(+)], cytoplasmic (GPD1, P21695); 1-acyl-sn-glycerol-3-phosphate acyltransferase alpha (AGPAT1, Q99943); Diacylglycerol O-acyltransferase 1 (DGAT1, O75907); Phosphatidate phosphatase LPIN1 (LPIN1, Q14693)

Metabolites
Coenzyme A; DG(i-19:0/i-21:0/0:0); Dihydroxyacetone phosphate; Glycerol 3-phosphate; Hydrogen Ion; Isoheneicosanoyl-CoA; Isononadecanoyl-CoA; Isotetracosanoyl-CoA; LPA(i-19:0/0:0); NAD; NADH; PA(i-19:0/i-21:0); Phosphate; TG(i-19:0/i-21:0/i-24:0); Water

Reactions and transport
1. NADH + Dihydroxyacetone phosphate + Hydrogen Ion => NAD + Glycerol 3-phosphate; catalyst: Glycerol-3-phosphate dehydrogenase [NAD(+)], cytoplasmic (GPD1)
2. Isononadecanoyl-CoA + Glycerol 3-phosphate => Coenzyme A + LPA(i-19:0/0:0); catalyst: Glycerol-3-phosphate acyltransferase 1, mitochondrial (GPAM)
3. LPA(i-19:0/0:0) + Isoheneicosanoyl-CoA => Coenzyme A + PA(i-19:0/i-21:0); catalyst: 1-acyl-sn-glycerol-3-phosphate acyltransferase alpha (AGPAT1)
4. PA(i-19:0/i-21:0) + Water => DG(i-19:0/i-21:0/0:0) + Phosphate; catalyst: Phosphatidate phosphatase LPIN1 (LPIN1)
5. Isotetracosanoyl-CoA + DG(i-19:0/i-21:0/0:0) => Coenzyme A + TG(i-19:0/i-21:0/i-24:0); catalyst: Diacylglycerol O-acyltransferase 1 (DGAT1)

Linked pathways
Glycolysis via Dihydroxyacetone phosphate

References
PMID 18238778, PMID 21873652, PMID 16214399, PMID 8944226, PMID 24549054, PMID 7772607, PMID 14702039, PMID 17974005

Pathway: De Novo Triacylglycerol Biosynthesis TG(i-19:0/i-21:0/i-24:0) (SMP0039777, PW040681)